A KEGG organism pathway
Organism: Helicobacter pylori Gambia94/24 (Prokaryotes > Bacteria > Campylobacterota > Helicobacter)
Projected from a reference pathway through KEGG orthologs, so not all of it need apply to this organism.

Reaction sequence 1:
1) Phosphoenolpyruvate + D-Erythrose 4-phosphate => 2-Dehydro-3-deoxy-D-arabino-heptonate 7-phosphate. Phosphoenolpyruvate + D-Erythrose 4-phosphate + H2O <=> 2-Dehydro-3-deoxy-D-arabino-heptonate 7-phosphate + Orthophosphate (R01826, EC 2.5.1.54). Catalysed by 3-deoxy-7-phosphoheptulonate synthase: HPGAM_00695.
2) 2-Dehydro-3-deoxy-D-arabino-heptonate 7-phosphate => 3-Dehydroquinate. 2-Dehydro-3-deoxy-D-arabino-heptonate 7-phosphate <=> 3-Dehydroquinate + Orthophosphate (R03083, EC 4.2.3.4). Catalysed by 3-dehydroquinate synthase: aroB (HPGAM_01590).
3) 3-Dehydroquinate <=> 3-Dehydroshikimate. 3-Dehydroquinate <=> 3-Dehydroshikimate + H2O (R03084, EC 4.2.1.10). Catalysed by 3-dehydroquinate dehydratase II: HPGAM_02210.
4) 3-Dehydroshikimate <=> Shikimate. Shikimate + NADP+ <=> 3-Dehydroshikimate + NADPH + H+ (R02413, EC 1.1.1.25). Catalysed by shikimate dehydrogenase: aroE (HPGAM_06465).
5) Shikimate => Shikimate 3-phosphate. ATP + Shikimate <=> ADP + Shikimate 3-phosphate (R02412, EC 2.7.1.71). Catalysed by shikimate kinase: aroK (HPGAM_00815).
6) Shikimate 3-phosphate <=> 5-O-(1-Carboxyvinyl)-3-phosphoshikimate. Phosphoenolpyruvate + Shikimate 3-phosphate <=> Orthophosphate + 5-O-(1-Carboxyvinyl)-3-phosphoshikimate (R03460, EC 2.5.1.19). Catalysed by 3-phosphoshikimate 1-carboxyvinyltransferase: HPGAM_05410.
7) 5-O-(1-Carboxyvinyl)-3-phosphoshikimate => Chorismate. 5-O-(1-Carboxyvinyl)-3-phosphoshikimate <=> Chorismate + Orthophosphate (R01714, EC 4.2.3.5). Catalysed by chorismate synthase: HPGAM_03430.

Reaction sequence 2:
1) Chorismate => Anthranilate. Chorismate + Ammonia <=> Anthranilate + Pyruvate + H2O (R00985, EC 4.1.3.27). Catalysed by anthranilate synthase component I: HPGAM_06635; anthranilate synthase component II: HPGAM_06630. Alternatively: Chorismate + L-Glutamine <=> Anthranilate + Pyruvate + L-Glutamate (R00986, EC 4.1.3.27). Catalysed by anthranilate synthase component I: HPGAM_06635; anthranilate synthase component II: HPGAM_06630.
2) Anthranilate <=> N-(5-Phospho-D-ribosyl)anthranilate. N-(5-Phospho-D-ribosyl)anthranilate + Diphosphate <=> Anthranilate + 5-Phospho-alpha-D-ribose 1-diphosphate (R01073, EC 2.4.2.18). Catalysed by anthranilate phosphoribosyltransferase: trpD (HPGAM_06625).
3) N-(5-Phospho-D-ribosyl)anthranilate <=> 1-(2-Carboxyphenylamino)-1-deoxy-D-ribulose 5-phosphate (R03509, EC 5.3.1.24). Catalysed by indole-3-glycerol phosphate synthase / phosphoribosylanthranilate isomerase: HPGAM_06620.
4) 1-(2-Carboxyphenylamino)-1-deoxy-D-ribulose 5-phosphate <=> Indoleglycerol phosphate. 1-(2-Carboxyphenylamino)-1-deoxy-D-ribulose 5-phosphate <=> Indoleglycerol phosphate + CO2 + H2O (R03508, EC 4.1.1.48). Catalysed by indole-3-glycerol phosphate synthase: HPGAM_01555; indole-3-glycerol phosphate synthase / phosphoribosylanthranilate isomerase: HPGAM_06620.
5) Indoleglycerol phosphate <=> L-Tryptophan. L-Serine + Indoleglycerol phosphate <=> L-Tryptophan + D-Glyceraldehyde 3-phosphate + H2O (R02722, EC 4.2.1.20). Catalysed by tryptophan synthase alpha chain: trpA (HPGAM_06610); tryptophan synthase beta chain: HPGAM_06615.

Reaction sequence 3:
1) Chorismate <=> Prephenate (R01715, EC 5.4.99.5). Catalysed by chorismate mutase: HPGAM_01630.
2) Prephenate <=> 3-(4-Hydroxyphenyl)pyruvate. Prephenate + NAD+ <=> 3-(4-Hydroxyphenyl)pyruvate + CO2 + NADH + H+ (R01728, EC 1.3.1.12). Catalysed by prephenate dehydrogenase: HPGAM_07145.
3) 3-(4-Hydroxyphenyl)pyruvate <=> L-Tyrosine. L-Tyrosine + 2-Oxoglutarate <=> 3-(4-Hydroxyphenyl)pyruvate + L-Glutamate (R00734, EC 2.6.1.1). Catalysed by aspartate aminotransferase: HPGAM_03475.

Further reactions:
* Phenylpyruvate <=> L-Phenylalanine. L-Phenylalanine + 2-Oxoglutarate <=> Phenylpyruvate + L-Glutamate (R00694, EC 2.6.1.1). Catalysed by aspartate aminotransferase: HPGAM_03475.
* Indoleglycerol phosphate <=> Indole. Indoleglycerol phosphate <=> Indole + D-Glyceraldehyde 3-phosphate (R02340, EC 4.2.1.20). Catalysed by tryptophan synthase alpha chain: trpA; tryptophan synthase beta chain: HPGAM_06615.
* Indole => L-Tryptophan. L-Serine + Indole <=> L-Tryptophan + H2O (R00674, EC 4.2.1.20). Catalysed by tryptophan synthase alpha chain: trpA; tryptophan synthase beta chain: HPGAM_06615.

This pathway is Phenylalanine, tyrosine and tryptophan biosynthesis - Helicobacter pylori Gambia94/24.
KEGG pathway heg00400
Class: Metabolism > Amino acid metabolism

Modules complete in this genome:
* Shikimate pathway, phosphoenolpyruvate + erythrose-4P => chorismate (M00022)
* Tryptophan biosynthesis, chorismate => tryptophan (M00023)
